# Metabolic pathways - Fictibacillus phosphorivorans (part 3 of 7)
KEGG pathway fpn01100
Organism: Fictibacillus phosphorivorans (Prokaryotes > Bacteria > Bacilli > Fictibacillus)
Genes are placed on KEGG's reference pathway by orthology. The organism may not use every step.

## Molybdenum cofactor biosynthesis, GTP => molybdenum cofactor (module M00880, complete in this genome)
(3) Precursor Z <=> Molybdopterin. Precursor Z + 2 Thiocarboxy-[sulfur-carrier protein] <=> Molybdopterin + 2 Sulfur-carrier protein (R09395, EC 2.8.1.12). Catalysed by molybdopterin synthase catalytic subunit: ABE65_007385.
(4) Molybdopterin <=> Adenylated molybdopterin. ATP + Molybdopterin <=> Diphosphate + Adenylated molybdopterin (R09726, EC 2.7.7.75). Catalysed by molybdopterin adenylyltransferase: ABE65_015605.
(5) Adenylated molybdopterin <=> Molybdoenzyme molybdenum cofactor. Adenylated molybdopterin + Molybdate <=> Molybdoenzyme molybdenum cofactor + AMP + H2O (R09735, EC 2.10.1.1). Catalysed by molybdopterin molybdotransferase: ABE65_007375.

## Adenine ribonucleotide biosynthesis, IMP => ADP,ATP (module M00049, complete in this genome)
(1) IMP <=> N6-(1,2-Dicarboxyethyl)-AMP. GTP + IMP + L-Aspartate <=> GDP + Orthophosphate + N6-(1,2-Dicarboxyethyl)-AMP (R01135, EC 6.3.4.4). Catalysed by adenylosuccinate synthase: ABE65_021195.
(2) N6-(1,2-Dicarboxyethyl)-AMP <=> AMP. N6-(1,2-Dicarboxyethyl)-AMP <=> Fumarate + AMP (R01083, EC 4.3.2.2). Catalysed by adenylosuccinate lyase: ABE65_001360.
(3) AMP <=> ADP. ATP + AMP <=> 2 ADP (R00127, EC 2.7.4.3). Catalysed by adenylate kinase: ABE65_000705.
(4) ADP <=> ATP. ATP + NDP <=> ADP + Nucleoside triphosphate (R00331, EC 2.7.4.6). Catalysed by nucleoside-diphosphate kinase: ABE65_013095.

## Polyamine biosynthesis, arginine => agmatine => putrescine => spermidine (module M00133, complete in this genome)
(1) L-Arginine <=> Agmatine. L-Arginine <=> Agmatine + CO2 (R00566, EC 4.1.1.19). Catalysed by arginine decarboxylase: ABE65_007870.
(2) Agmatine <=> Putrescine. Agmatine + H2O <=> Putrescine + Urea (R01157, EC 3.5.3.11). Catalysed by agmatinase: ABE65_020355.
(3) New starting compound: S-Adenosyl-L-methionine <=> S-Adenosylmethioninamine. Reaction R00178 (ABE65_009895, ABE65_015435), as in step 2 of module M00034.
(4) S-Adenosylmethioninamine + Putrescine <=> Spermidine. Reaction R01920 (ABE65_001780, ABE65_011720, ABE65_020360), as in step 3 of module M00034.

## C1-unit interconversion, prokaryotes (module M00140, complete in this genome)
(1) Tetrahydrofolate <=> 5,10-Methylenetetrahydrofolate. 5,10-Methylenetetrahydrofolate + Glycine + H2O <=> Tetrahydrofolate + L-Serine (R00945, EC 2.1.2.1). Catalysed by glycine hydroxymethyltransferase: ABE65_020085.
(2) 5,10-Methylenetetrahydrofolate <=> 5,10-Methenyltetrahydrofolate. 5,10-Methylenetetrahydrofolate + NADP+ <=> 5,10-Methenyltetrahydrofolate + NADPH (R01220, EC 1.5.1.5). Catalysed by methylenetetrahydrofolate dehydrogenase (NADP+) / methenyltetrahydrofolate cyclohydrolase: ABE65_013795.
(3) 5,10-Methenyltetrahydrofolate <=> 10-Formyltetrahydrofolate. 5,10-Methenyltetrahydrofolate + H2O <=> 10-Formyltetrahydrofolate + H+ (R01655, EC 3.5.4.9). Catalysed by methylenetetrahydrofolate dehydrogenase (NADP+) / methenyltetrahydrofolate cyclohydrolase: ABE65_013795.
(4) 10-Formyltetrahydrofolate <=> Tetrahydrofolate. Tetrahydrofolate + Formate + ATP <=> ADP + Orthophosphate + 10-Formyltetrahydrofolate (R00943, EC 6.3.4.3). Catalysed by formate--tetrahydrofolate ligase: ABE65_009470.

## Histidine degradation, histidine => N-formiminoglutamate => glutamate (module M00045, complete in this genome)
(1) L-Histidine <=> Urocanate. L-Histidine <=> Urocanate + Ammonia (R01168, EC 4.3.1.3). Catalysed by histidine ammonia-lyase: ABE65_004050.
(2) Urocanate <=> 4-Imidazolone-5-propanoate. 4-Imidazolone-5-propanoate <=> Urocanate + H2O (R02914, EC 4.2.1.49). Catalysed by urocanate hydratase: ABE65_004055.
(3) 4-Imidazolone-5-propanoate <=> N-Formimino-L-glutamate. 4-Imidazolone-5-propanoate + H2O <=> N-Formimino-L-glutamate (R02288, EC 3.5.2.7). Catalysed by imidazolonepropionase: ABE65_004060.
(4) N-Formimino-L-glutamate <=> N-Formyl-L-glutamate. Reaction R02286. No gene is listed for this step.
(5) N-Formyl-L-glutamate <=> L-Glutamate. Reaction R00525. No gene is listed for this step.
  Alternative to steps 4-5: N-Formimino-L-glutamate <=> L-Glutamate. N-Formimino-L-glutamate + H2O <=> L-Glutamate + Formamide (R02285, EC 3.5.3.8). Catalysed by formiminoglutamase: ABE65_004065.

## Glycine cleavage system (module M00621, complete in this genome)
(1) Glycine + Lipoylprotein <=> [Protein]-S8-aminomethyldihydrolipoyllysine + CO2 (R03425, EC 1.4.4.2). Catalysed by glycine cleavage system P protein (glycine dehydrogenase) subunit 1: ABE65_013925; glycine cleavage system P protein (glycine dehydrogenase) subunit 2: ABE65_013920.
(2) [Protein]-S8-aminomethyldihydrolipoyllysine + Tetrahydrofolate <=> Dihydrolipoylprotein + 5,10-Methylenetetrahydrofolate + Ammonia (R04125, EC 2.1.2.10). Catalysed by glycine cleavage system T protein (aminomethyltransferase): ABE65_013930.
(3) Dihydrolipoylprotein <=> Lipoylprotein. Dihydrolipoylprotein + NAD+ <=> Lipoylprotein + NADH + H+ (R03815, EC 1.8.1.4). Catalysed by dihydrolipoyl dehydrogenase: ABE65_003885, ABE65_007845, ABE65_013715.
(4) From the substrate of step 2: Glycine + Tetrahydrofolate <=> Ammonia + 5,10-Methylenetetrahydrofolate. Glycine + Tetrahydrofolate + NAD+ <=> 5,10-Methylenetetrahydrofolate + Ammonia + CO2 + NADH + H+ (R01221, EC 1.4.1.27). Catalysed by glycine cleavage system P protein (glycine dehydrogenase) subunit 1: ABE65_013925; glycine cleavage system P protein (glycine dehydrogenase) subunit 2: ABE65_013920; dihydrolipoyl dehydrogenase: ABE65_003885, ABE65_007845, ABE65_013715; glycine cleavage system T protein (aminomethyltransferase): ABE65_013930; glycine cleavage system H protein: ABE65_016795.

## Leucine biosynthesis, 2-oxoisovalerate => 2-oxoisocaproate (module M00432, complete in this genome)
(1) 3-Methyl-2-oxobutanoic acid + Acetyl-CoA <=> alpha-Isopropylmalate. alpha-Isopropylmalate + CoA <=> Acetyl-CoA + 3-Methyl-2-oxobutanoic acid + H2O (R01213, EC 2.3.3.13). Catalysed by 2-isopropylmalate synthase: ABE65_015145.
(2) alpha-Isopropylmalate => (2R,3S)-3-Isopropylmalate. alpha-Isopropylmalate <=> 2-Isopropylmaleate + H2O (R03968, EC 4.2.1.33). Catalysed by 3-isopropylmalate/(R)-2-methylmalate dehydratase large subunit: ABE65_015135; 3-isopropylmalate/(R)-2-methylmalate dehydratase small subunit: ABE65_015130. Then: (2R,3S)-3-Isopropylmalate <=> 2-Isopropylmaleate + H2O (R04001, EC 4.2.1.33). Catalysed by 3-isopropylmalate/(R)-2-methylmalate dehydratase large subunit: ABE65_015135; 3-isopropylmalate/(R)-2-methylmalate dehydratase small subunit: ABE65_015130.
(3) (2R,3S)-3-Isopropylmalate <=> 4-Methyl-2-oxopentanoate. (2R,3S)-3-Isopropylmalate + NAD+ <=> (2S)-2-Isopropyl-3-oxosuccinate + NADH + H+ (R04426, EC 1.1.1.85). Catalysed by 3-isopropylmalate dehydrogenase: ABE65_015140. Then: 4-Methyl-2-oxopentanoate + CO2 <=> (2S)-2-Isopropyl-3-oxosuccinate (R01652). Non-enzymatic.

## Fatty acid biosynthesis, initiation (module M00082, complete in this genome)
(1) Acetyl-CoA <=> Malonyl-CoA. ATP + Acetyl-CoA + HCO3- <=> ADP + Orthophosphate + Malonyl-CoA (R00742, EC 6.4.1.2). Catalysed by acetyl-CoA carboxylase, biotin carboxylase subunit: ABE65_008095, ABE65_013810; acetyl-CoA carboxylase carboxyl transferase subunit alpha: ABE65_015520; acetyl-CoA carboxylase carboxyl transferase subunit beta: ABE65_015525; acetyl-CoA carboxylase biotin carboxyl carrier protein: ABE65_008100, ABE65_013815.
(2) Malonyl-CoA <=> Malonyl-[acyl-carrier protein]. Malonyl-CoA + Acyl-carrier protein <=> CoA + Malonyl-[acyl-carrier protein] (R01626, EC 2.3.1.39). Catalysed by [acyl-carrier-protein] S-malonyltransferase: ABE65_008460.
(3) From the substrate of step 1: Acetyl-CoA <=> Acetyl-[acyl-carrier protein]. Reaction R01624. No gene is listed for this step.
(4) Acetyl-[acyl-carrier protein] + Malonyl-[acyl-carrier protein] <=> Acetoacetyl-[acp]. Reaction R04355 (ABE65_007440, ABE65_012045), as in step 1 of module M00083.
  Alternative to steps 3-4: Acetyl-CoA + Malonyl-[acyl-carrier protein] <=> Acetoacetyl-[acp]. Acetyl-CoA + Malonyl-[acyl-carrier protein] <=> Acetoacetyl-[acp] + CoA + CO2 (R10707, EC 2.3.1.180). Catalysed by 3-oxoacyl-[acyl-carrier-protein] synthase III: ABE65_007435.

## Proline metabolism (module M00972, complete in this genome)
(1) L-Ornithine <=> L-Glutamate 5-semialdehyde. L-Ornithine + 2-Oxoglutarate <=> L-Glutamate 5-semialdehyde + L-Glutamate (R00667, EC 2.6.1.13). Catalysed by ornithine--oxo-acid transaminase: rocD (ABE65_007190).
(2) L-Glutamate 5-semialdehyde <=> (S)-1-Pyrroline-5-carboxylate. L-Glutamate 5-semialdehyde <=> (S)-1-Pyrroline-5-carboxylate + H2O (R03314). Non-enzymatic.
(3) (S)-1-Pyrroline-5-carboxylate <=> L-Proline. L-Proline + NAD+ <=> (S)-1-Pyrroline-5-carboxylate + NADH + H+ (R01248, EC 1.5.1.2). Catalysed by pyrroline-5-carboxylate reductase: ABE65_009620, ABE65_013605, ABE65_020770. Alternatively: L-Proline + NADP+ <=> (S)-1-Pyrroline-5-carboxylate + NADPH + H+ (R01251, EC 1.5.1.2). Catalysed by pyrroline-5-carboxylate reductase: ABE65_009620, ABE65_013605, ABE65_020770.
(4) L-Proline <=> (S)-1-Pyrroline-5-carboxylate. L-Proline + Quinone <=> (S)-1-Pyrroline-5-carboxylate + Hydroquinone (R01253, EC 1.5.5.2). Catalysed by proline dehydrogenase: ABE65_016820.

## C10-C20 isoprenoid biosynthesis, bacteria (module M00364, complete in this genome)
(1) Dimethylallyl diphosphate + Isopentenyl diphosphate <=> Geranyl diphosphate. Dimethylallyl diphosphate + Isopentenyl diphosphate <=> Diphosphate + Geranyl diphosphate (R01658, EC 2.5.1.1). Catalysed by geranylgeranyl diphosphate synthase, type II: ABE65_013780.
(2) Geranyl diphosphate + Isopentenyl diphosphate <=> trans,trans-Farnesyl diphosphate. Geranyl diphosphate + Isopentenyl diphosphate <=> Diphosphate + trans,trans-Farnesyl diphosphate (R02003, EC 2.5.1.10). Catalysed by geranylgeranyl diphosphate synthase, type II: ABE65_013780.
(3) trans,trans-Farnesyl diphosphate + Isopentenyl diphosphate <=> Geranylgeranyl diphosphate. trans,trans-Farnesyl diphosphate + Isopentenyl diphosphate <=> Diphosphate + Geranylgeranyl diphosphate (R02061, EC 2.5.1.29). Catalysed by geranylgeranyl diphosphate synthase, type II: ABE65_013780.

## Proline biosynthesis, glutamate => proline (module M00015, complete in this genome)
(1) L-Glutamate <=> L-Glutamyl 5-phosphate. ATP + L-Glutamate <=> ADP + L-Glutamyl 5-phosphate (R00239, EC 2.7.2.11). Catalysed by glutamate 5-kinase: ABE65_002190.
(2) L-Glutamyl 5-phosphate <=> L-Glutamate 5-semialdehyde. L-Glutamate 5-semialdehyde + Orthophosphate + NADP+ <=> L-Glutamyl 5-phosphate + NADPH + H+ (R03313, EC 1.2.1.41). Catalysed by glutamate-5-semialdehyde dehydrogenase: proA (ABE65_002185).
(3) L-Glutamate 5-semialdehyde <=> (S)-1-Pyrroline-5-carboxylate. L-Glutamate 5-semialdehyde <=> (S)-1-Pyrroline-5-carboxylate + H2O (R03314). Non-enzymatic.
(4) (S)-1-Pyrroline-5-carboxylate <=> L-Proline. Reaction R01251 (ABE65_009620, ABE65_013605, ABE65_020770), as in step 3 of module M00972.

## UDP-Glc biosynthesis, Glc => UDP-Glc (module M00549, complete in this genome)
(1) alpha-D-Glucose <=> alpha-D-Glucose 6-phosphate. Reaction R01786 (ABE65_014035), as in step 1 of module M00001.
(2) alpha-D-Glucose 6-phosphate <=> D-Glucose 1-phosphate. D-Glucose 1-phosphate <=> alpha-D-Glucose 6-phosphate (R00959, EC 5.4.2.2). Catalysed by phosphoglucomutase: ABE65_003125.
(3) D-Glucose 1-phosphate <=> UDP-glucose. UTP + D-Glucose 1-phosphate <=> Diphosphate + UDP-glucose (R00289, EC 2.7.7.9). Catalysed by UTP--glucose-1-phosphate uridylyltransferase: ABE65_018165, ABE65_019165.

## Pyruvate oxidation, pyruvate => acetyl-CoA (module M00307, complete in this genome)
(1) Pyruvate + Thiamin diphosphate => 2-(alpha-Hydroxyethyl)thiamine diphosphate. Pyruvate + Thiamin diphosphate <=> 2-(alpha-Hydroxyethyl)thiamine diphosphate + CO2 (R00014, EC 1.2.4.1, 2.2.1.6). Catalysed by pyruvate dehydrogenase E1 component subunit alpha: ABE65_007830; pyruvate dehydrogenase E1 component subunit beta: ABE65_007835; acetolactate synthase I/II/III large subunit: ABE65_011800, ABE65_015160; acetolactate synthase I/III small subunit: ABE65_015155.
(2) 2-(alpha-Hydroxyethyl)thiamine diphosphate + Enzyme N6-(lipoyl)lysine <=> [Dihydrolipoyllysine-residue acetyltransferase] S-acetyldihydrolipoyllysine + Thiamin diphosphate (R03270, EC 1.2.4.1). Catalysed by pyruvate dehydrogenase E1 component subunit alpha: ABE65_007830; pyruvate dehydrogenase E1 component subunit beta: ABE65_007835.
(3) [Dihydrolipoyllysine-residue acetyltransferase] S-acetyldihydrolipoyllysine => Acetyl-CoA + Enzyme N6-(dihydrolipoyl)lysine. Acetyl-CoA + Enzyme N6-(dihydrolipoyl)lysine <=> CoA + [Dihydrolipoyllysine-residue acetyltransferase] S-acetyldihydrolipoyllysine (R02569, EC 2.3.1.12). Catalysed by pyruvate dehydrogenase E2 component (dihydrolipoyllysine-residue acetyltransferase): ABE65_007840.
  Alternative to steps 1-3: Pyruvate <=> Acetyl-CoA. Pyruvate + CoA + NAD+ <=> Acetyl-CoA + CO2 + NADH + H+ (R00209, EC 1.2.1.104). Catalysed by pyruvate dehydrogenase E1 component subunit alpha: ABE65_007830; pyruvate dehydrogenase E1 component subunit beta: ABE65_007835; dihydrolipoyl dehydrogenase: ABE65_003885, ABE65_007845, ABE65_013715; pyruvate dehydrogenase E2 component (dihydrolipoyllysine-residue acetyltransferase): ABE65_007840. Alternatively: 2 Reduced ferredoxin + Acetyl-CoA + CO2 + 2 H+ <=> 2 Oxidized ferredoxin + Pyruvate + CoA (R01196, EC 1.2.7.11). Catalysed by 2-oxoglutarate/2-oxoacid ferredoxin oxidoreductase subunit alpha: ABE65_009030; 2-oxoglutarate/2-oxoacid ferredoxin oxidoreductase subunit beta: ABE65_009035.
(4) Enzyme N6-(dihydrolipoyl)lysine <=> Enzyme N6-(lipoyl)lysine. Reaction R07618 (ABE65_003885, ABE65_007845, ABE65_013715), as in step 6 of module M00009.

## Phosphatidylethanolamine (PE) biosynthesis, PA => PS => PE (module M00093, complete in this genome)
(1) Phosphatidate <=> CDP-diacylglycerol. CTP + Phosphatidate <=> Diphosphate + CDP-diacylglycerol (R01799, EC 2.7.7.41). Catalysed by phosphatidate cytidylyltransferase: ABE65_008805.
(2) CDP-diacylglycerol <=> Phosphatidylserine. CDP-diacylglycerol + L-Serine <=> CMP + Phosphatidylserine (R01800, EC 2.7.8.8). Catalysed by CDP-diacylglycerol---serine O-phosphatidyltransferase: ABE65_014615, ABE65_018750.
(3) Phosphatidylserine <=> Phosphatidylethanolamine. Phosphatidylserine <=> Phosphatidylethanolamine + CO2 (R02055, EC 4.1.1.65). Catalysed by phosphatidylserine decarboxylase: ABE65_002245.

## Arginine biosynthesis, ornithine => arginine (module M00844, complete in this genome)
(1) Carbamoyl phosphate + L-Ornithine <=> L-Citrulline. Carbamoyl phosphate + L-Ornithine <=> Orthophosphate + L-Citrulline (R01398, EC 2.1.3.3). Catalysed by ornithine carbamoyltransferase: ABE65_016560.
(2) L-Citrulline + L-Aspartate <=> N-(L-Arginino)succinate. ATP + L-Citrulline + L-Aspartate <=> AMP + Diphosphate + N-(L-Arginino)succinate (R01954, EC 6.3.4.5). Catalysed by argininosuccinate synthase: ABE65_015595.
(3) N-(L-Arginino)succinate <=> L-Arginine + Fumarate. N-(L-Arginino)succinate <=> Fumarate + L-Arginine (R01086, EC 4.3.2.1). Catalysed by argininosuccinate lyase: ABE65_015590, ABE65_018425.

## Lipoic acid biosynthesis, animals and bacteria, octanoyl-ACP => dihydrolipoyl-H => dihydrolipoyl-E2 (module M00883, complete in this genome)
(1) Octanoyl-[acp] <=> [Glycine cleavage system H]-N6-octanoyl-L-lysine. Octanoyl-[acp] + Glycine cleavage system H <=> [Glycine cleavage system H]-N6-octanoyl-L-lysine + Acyl-carrier protein (R12428, EC 2.3.1.181). Catalysed by lipoyl(octanoyl) transferase: ABE65_013910.
(2) [Glycine cleavage system H]-N6-octanoyl-L-lysine <=> Dihydrolipoylprotein. [Glycine cleavage system H]-N6-octanoyl-L-lysine + [Fe-S] cluster scaffold protein carrying a [4Fe-4S]2+ cluster + 2 S-Adenosyl-L-methionine + 2 Reduced [2Fe-2S] ferredoxin + 8 H+ <=> Dihydrolipoylprotein + [Fe-S] cluster scaffold protein + 2 Hydrogen sulfide + 4 Fe2+ + 2 L-Methionine + 2 5'-Deoxyadenosine + 2 Oxidized [2Fe-2S] ferredoxin (R12424, EC 2.8.1.8). Catalysed by lipoyl synthase: ABE65_016655.
(3) Dihydrolipoylprotein <=> Enzyme N6-(dihydrolipoyl)lysine. Dihydrolipoylprotein + Lipoyl-carrier protein E2 <=> Glycine cleavage system H + Enzyme N6-(dihydrolipoyl)lysine (R12432, EC 2.3.1.204). Catalysed by lipoyl-[GcvH]:protein N-lipoyltransferase: ABE65_020420.

## GDP-Man biosynthesis, Fru-6P => GDP-Man (module M01000, complete in this genome)
(1) D-Fructose 6-phosphate <=> D-Mannose 6-phosphate. D-Mannose 6-phosphate <=> D-Fructose 6-phosphate (R00772, EC 5.3.1.8). Catalysed by mannose-6-phosphate isomerase: ABE65_018600.
(2) D-Mannose 6-phosphate <=> D-Mannose 1-phosphate (R01818, EC 5.4.2.8). Catalysed by mannose-1-phosphate guanylyltransferase / phosphomannomutase: ABE65_014090.
(3) D-Mannose 1-phosphate <=> GDP-mannose. GTP + D-Mannose 1-phosphate <=> Diphosphate + GDP-mannose (R00885, EC 2.7.7.13). Catalysed by mannose-1-phosphate guanylyltransferase: ABE65_019120, ABE65_019380; mannose-1-phosphate guanylyltransferase / phosphomannomutase: ABE65_014090.

## Cysteine biosynthesis, serine => cysteine (module M00021, complete in this genome)
(1) L-Serine <=> O-Acetyl-L-serine. L-Serine + Acetyl-CoA <=> O-Acetyl-L-serine + CoA (R00586, EC 2.3.1.30). Catalysed by serine O-acetyltransferase: ABE65_000495.
(2) O-Acetyl-L-serine + Hydrogen sulfide <=> L-Cysteine. O-Acetyl-L-serine + Hydrogen sulfide <=> L-Cysteine + Acetate (R00897, EC 2.5.1.47). Catalysed by cysteine synthase: ABE65_000375, ABE65_015910.

## Phosphate acetyltransferase-acetate kinase pathway, acetyl-CoA => acetate (module M00579, complete in this genome)
(1) Acetyl-CoA <=> Acetyl phosphate. Acetyl-CoA + Orthophosphate <=> CoA + Acetyl phosphate (R00230, EC 2.3.1.8). Catalysed by phosphate acetyltransferase: eutD (ABE65_020425).
(2) Acetyl phosphate <=> Acetate. ATP + Acetate <=> ADP + Acetyl phosphate (R00315, EC 2.7.2.1). Catalysed by acetate kinase: ABE65_015620.

## GDP-L-Fuc biosynthesis, GDP-Man => GDP-L-Fuc (module M01016, complete in this genome)
(1) GDP-mannose <=> GDP-4-dehydro-6-deoxy-D-mannose. GDP-mannose <=> GDP-4-dehydro-6-deoxy-D-mannose + H2O (R00888, EC 4.2.1.47). Catalysed by GDPmannose 4,6-dehydratase: ABE65_019150.
(2) GDP-4-dehydro-6-deoxy-D-mannose <=> GDP-L-fucose. GDP-L-fucose + NADP+ <=> GDP-4-dehydro-6-deoxy-D-mannose + NADPH + H+ (R05692, EC 1.1.1.271). Catalysed by GDP-L-fucose synthase: ABE65_019155.

## beta-Oxidation (module M00087, partly present)
(1) Palmitoyl-CoA <=> trans-Hexadec-2-enoyl-CoA. Reaction R01279. No gene is listed for this step.
(2) trans-Hexadec-2-enoyl-CoA <=> (S)-3-Hydroxyhexadecanoyl-CoA. (S)-3-Hydroxyhexadecanoyl-CoA <=> trans-Hexadec-2-enoyl-CoA + H2O (R04738, EC 4.2.1.17). Catalysed by enoyl-CoA hydratase: ABE65_003795; enoyl-CoA hydratase: ABE65_015285.
(3) (S)-3-Hydroxyhexadecanoyl-CoA <=> 3-Oxopalmitoyl-CoA. (S)-3-Hydroxyhexadecanoyl-CoA + NAD+ <=> 3-Oxopalmitoyl-CoA + NADH + H+ (R04737, EC 1.1.1.35). Catalysed by 3-hydroxyacyl-CoA dehydrogenase: ABE65_016815.
(4) 3-Oxopalmitoyl-CoA <=> Tetradecanoyl-CoA + Acetyl-CoA. Tetradecanoyl-CoA + Acetyl-CoA <=> CoA + 3-Oxopalmitoyl-CoA (R03991, EC 2.3.1.16). Catalysed by acetyl-CoA acyltransferase: ABE65_016810.
(5) Tetradecanoyl-CoA <=> trans-Tetradec-2-enoyl-CoA. Reaction R03990. No gene is listed for this step.
(6) trans-Tetradec-2-enoyl-CoA <=> (S)-3-Hydroxytetradecanoyl-CoA. (S)-3-Hydroxytetradecanoyl-CoA <=> trans-Tetradec-2-enoyl-CoA + H2O (R04740, EC 4.2.1.17). Catalysed by enoyl-CoA hydratase: ABE65_003795; enoyl-CoA hydratase: ABE65_015285.
(7) (S)-3-Hydroxytetradecanoyl-CoA <=> 3-Oxotetradecanoyl-CoA. (S)-3-Hydroxytetradecanoyl-CoA + NAD+ <=> 3-Oxotetradecanoyl-CoA + NADH (R04739, EC 1.1.1.35). Catalysed by 3-hydroxyacyl-CoA dehydrogenase: ABE65_016815.
(8) 3-Oxotetradecanoyl-CoA <=> Lauroyl-CoA + Acetyl-CoA. Lauroyl-CoA + Acetyl-CoA <=> CoA + 3-Oxotetradecanoyl-CoA (R03858, EC 2.3.1.16). Catalysed by acetyl-CoA acyltransferase: ABE65_016810.
(9) Lauroyl-CoA <=> 2-trans-Dodecenoyl-CoA. Reaction R03857. No gene is listed for this step.
(10) 2-trans-Dodecenoyl-CoA <=> (S)-3-Hydroxydodecanoyl-CoA. (S)-3-Hydroxydodecanoyl-CoA <=> 2-trans-Dodecenoyl-CoA + H2O (R04170, EC 4.2.1.17). Catalysed by enoyl-CoA hydratase: ABE65_003795; enoyl-CoA hydratase: ABE65_015285.
(11) (S)-3-Hydroxydodecanoyl-CoA <=> 3-Oxododecanoyl-CoA. (S)-3-Hydroxydodecanoyl-CoA + NAD+ <=> 3-Oxododecanoyl-CoA + NADH + H+ (R04741, EC 1.1.1.35). Catalysed by 3-hydroxyacyl-CoA dehydrogenase: ABE65_016815.
(12) 3-Oxododecanoyl-CoA <=> Decanoyl-CoA + Acetyl-CoA. Decanoyl-CoA + Acetyl-CoA <=> CoA + 3-Oxododecanoyl-CoA (R04742, EC 2.3.1.16). Catalysed by acetyl-CoA acyltransferase: ABE65_016810.
(13) Decanoyl-CoA <=> trans-Dec-2-enoyl-CoA. Reaction R04754. No gene is listed for this step.
(14) trans-Dec-2-enoyl-CoA <=> (S)-Hydroxydecanoyl-CoA. (S)-Hydroxydecanoyl-CoA <=> trans-Dec-2-enoyl-CoA + H2O (R04744, EC 4.2.1.17). Catalysed by enoyl-CoA hydratase: ABE65_003795; enoyl-CoA hydratase: ABE65_015285.
(15) (S)-Hydroxydecanoyl-CoA <=> 3-Oxodecanoyl-CoA. (S)-Hydroxydecanoyl-CoA + NAD+ <=> 3-Oxodecanoyl-CoA + NADH + H+ (R04743, EC 1.1.1.35). Catalysed by 3-hydroxyacyl-CoA dehydrogenase: ABE65_016815.
(16) 3-Oxodecanoyl-CoA <=> Octanoyl-CoA + Acetyl-CoA. Octanoyl-CoA + Acetyl-CoA <=> CoA + 3-Oxodecanoyl-CoA (R03778, EC 2.3.1.16). Catalysed by acetyl-CoA acyltransferase: ABE65_016810.
(17) Octanoyl-CoA <=> trans-Oct-2-enoyl-CoA. Reaction R03777. No gene is listed for this step.
(18) trans-Oct-2-enoyl-CoA <=> (S)-3-Hydroxyoctanoyl-CoA. (S)-3-Hydroxyoctanoyl-CoA <=> trans-Oct-2-enoyl-CoA + H2O (R04746, EC 4.2.1.17). Catalysed by enoyl-CoA hydratase: ABE65_003795; enoyl-CoA hydratase: ABE65_015285.
(19) (S)-3-Hydroxyoctanoyl-CoA <=> 3-Oxooctanoyl-CoA. (S)-3-Hydroxyoctanoyl-CoA + NAD+ <=> 3-Oxooctanoyl-CoA + NADH + H+ (R04745, EC 1.1.1.35). Catalysed by 3-hydroxyacyl-CoA dehydrogenase: ABE65_016815.
(20) 3-Oxooctanoyl-CoA <=> Hexanoyl-CoA + Acetyl-CoA. Hexanoyl-CoA + Acetyl-CoA <=> CoA + 3-Oxooctanoyl-CoA (R04747, EC 2.3.1.16). Catalysed by acetyl-CoA acyltransferase: ABE65_016810.
(21) Hexanoyl-CoA <=> trans-Hex-2-enoyl-CoA. Hexanoyl-CoA + FAD <=> trans-Hex-2-enoyl-CoA + FADH2 (R04751, EC 1.3.8.1). Catalysed by butyryl-CoA dehydrogenase: ABE65_020280.
(22) trans-Hex-2-enoyl-CoA <=> (S)-Hydroxyhexanoyl-CoA. (S)-Hydroxyhexanoyl-CoA <=> trans-Hex-2-enoyl-CoA + H2O (R04749, EC 4.2.1.17). Catalysed by enoyl-CoA hydratase: ABE65_003795.
(23) (S)-Hydroxyhexanoyl-CoA <=> 3-Oxohexanoyl-CoA. (S)-Hydroxyhexanoyl-CoA + NAD+ <=> 3-Oxohexanoyl-CoA + NADH + H+ (R04748, EC 1.1.1.35). Catalysed by 3-hydroxyacyl-CoA dehydrogenase: ABE65_016815.
(24) 3-Oxohexanoyl-CoA <=> Butanoyl-CoA + Acetyl-CoA. Acetyl-CoA + Butanoyl-CoA <=> CoA + 3-Oxohexanoyl-CoA (R01177, EC 2.3.1.16, 2.3.1.9). Catalysed by acetyl-CoA C-acetyltransferase: ABE65_013525, ABE65_020295; acetyl-CoA acyltransferase: ABE65_016810.
(25) Butanoyl-CoA <=> Crotonoyl-CoA. Butanoyl-CoA + FAD <=> FADH2 + Crotonoyl-CoA (R01175, EC 1.3.8.1). Catalysed by butyryl-CoA dehydrogenase: ABE65_020280.
(26) Crotonoyl-CoA <=> (S)-3-Hydroxybutanoyl-CoA. (S)-3-Hydroxybutanoyl-CoA <=> Crotonoyl-CoA + H2O (R03026, EC 4.2.1.150, 4.2.1.17). Catalysed by enoyl-CoA hydratase: ABE65_003795; short-chain-enoyl-CoA hydratase: ABE65_003820; enoyl-CoA hydratase: ABE65_015285.
(27) (S)-3-Hydroxybutanoyl-CoA <=> Acetoacetyl-CoA. (S)-3-Hydroxybutanoyl-CoA + NAD+ <=> Acetoacetyl-CoA + NADH + H+ (R01975, EC 1.1.1.35). Catalysed by 3-hydroxyacyl-CoA dehydrogenase: ABE65_016815.
(28) Acetoacetyl-CoA <=> Acetyl-CoA. 2 Acetyl-CoA <=> CoA + Acetoacetyl-CoA (R00238, EC 2.3.1.16, 2.3.1.9). Catalysed by acetyl-CoA C-acetyltransferase: ABE65_013525, ABE65_020295; acetyl-CoA acyltransferase: ABE65_016810.

## Pentose phosphate pathway (Pentose phosphate cycle) (module M00004, partly present)
(1) beta-D-Glucose 6-phosphate <=> D-Glucono-1,5-lactone 6-phosphate. beta-D-Glucose 6-phosphate + NADP+ <=> D-Glucono-1,5-lactone 6-phosphate + NADPH + H+ (R02736, EC 1.1.1.363, 1.1.1.49). Catalysed by glucose-6-phosphate 1-dehydrogenase: ABE65_009350. Alternatively: beta-D-Glucose 6-phosphate + NAD+ <=> D-Glucono-1,5-lactone 6-phosphate + NADH + H+ (R10907, EC 1.1.1.363). Catalysed by glucose-6-phosphate 1-dehydrogenase: ABE65_009350.
(2) D-Glucono-1,5-lactone 6-phosphate <=> 6-Phospho-D-gluconate. Reaction R02035. No gene is listed for this step.
(3) 6-Phospho-D-gluconate <=> D-Ribulose 5-phosphate. 6-Phospho-D-gluconate + NADP+ <=> D-Ribulose 5-phosphate + CO2 + NADPH + H+ (R01528, EC 1.1.1.44). Catalysed by 6-phosphogluconate dehydrogenase: ABE65_006725. Alternatively: 6-Phospho-D-gluconate + NAD+ <=> D-Ribulose 5-phosphate + CO2 + NADH + H+ (R10221, EC 1.1.1.343). Catalysed by 6-phosphogluconate dehydrogenase: ABE65_006725.
(4) D-Ribulose 5-phosphate <=> D-Xylulose 5-phosphate. Reaction R01529 (ABE65_008400), as in step 4 of module M00007.
(5) From the product of step 3: D-Ribulose 5-phosphate <=> D-Ribose 5-phosphate. Reaction R01056 (ABE65_020110), as in step 5 of module M00007.
(6) D-Ribose 5-phosphate + D-Xylulose 5-phosphate <=> Sedoheptulose 7-phosphate + D-Glyceraldehyde 3-phosphate. Reaction R01641 (ABE65_009150), as in step 3 of module M00007.
(7) Sedoheptulose 7-phosphate + D-Glyceraldehyde 3-phosphate <=> D-Erythrose 4-phosphate + D-Fructose 6-phosphate. Reaction R08575 (ABE65_020235), as in step 2 of module M00007.
(8) D-Erythrose 4-phosphate + D-Xylulose 5-phosphate <=> D-Fructose 6-phosphate + D-Glyceraldehyde 3-phosphate. Reaction R01067 (ABE65_009150), as in step 1 of module M00007.
(9) D-Fructose 6-phosphate <=> alpha-D-Glucose 6-phosphate. Reaction R13199 (ABE65_016375), as in step 2 of module M00001.
(10) alpha-D-Glucose 6-phosphate <=> beta-D-Glucose 6-phosphate (R02739, EC 5.3.1.9). Catalysed by glucose-6-phosphate isomerase: ABE65_016375.

## Lysine biosynthesis, succinyl-DAP pathway, aspartate => lysine (module M00016, partly present)
(1) L-Aspartate <=> 4-Phospho-L-aspartate. Reaction R00480 (ABE65_008915, ABE65_015255), as in step 1 of module M00525.
(2) 4-Phospho-L-aspartate <=> L-Aspartate 4-semialdehyde. Reaction R02291 (ABE65_008910), as in step 2 of module M00525.
(3) L-Aspartate 4-semialdehyde <=> (2S,4S)-4-Hydroxy-2,3,4,5-tetrahydrodipicolinate. Reaction R10147 (ABE65_007005, ABE65_008920), as in step 3 of module M00525.
(4) (2S,4S)-4-Hydroxy-2,3,4,5-tetrahydrodipicolinate <=> 2,3,4,5-Tetrahydrodipicolinate. Reaction R04198 (ABE65_012995), as in step 4 of module M00525. Alternatively: Reaction R04199 (ABE65_012995), as in step 4 of module M00525.
(5) 2,3,4,5-Tetrahydrodipicolinate <=> N-Succinyl-2-L-amino-6-oxoheptanedioate. Reaction R04365. No gene is listed for this step.
(6) N-Succinyl-2-L-amino-6-oxoheptanedioate <=> N-Succinyl-LL-2,6-diaminoheptanedioate. N-Succinyl-LL-2,6-diaminoheptanedioate + 2-Oxoglutarate <=> N-Succinyl-2-L-amino-6-oxoheptanedioate + L-Glutamate (R04475, EC 2.6.1.17). Catalysed by acetylornithine/N-succinyldiaminopimelate aminotransferase: ABE65_016575.
(7) N-Succinyl-LL-2,6-diaminoheptanedioate <=> LL-2,6-Diaminoheptanedioate. N-Succinyl-LL-2,6-diaminoheptanedioate + H2O <=> Succinate + LL-2,6-Diaminoheptanedioate (R02734, EC 3.5.1.18). Catalysed by succinyl-diaminopimelate desuccinylase: ABE65_015920.
(8) LL-2,6-Diaminoheptanedioate <=> meso-2,6-Diaminoheptanedioate. Reaction R02735 (ABE65_016515), as in step 8 of module M00525.
(9) meso-2,6-Diaminoheptanedioate <=> L-Lysine. Reaction R00451 (ABE65_013390), as in step 9 of module M00525.

## Heme biosynthesis, plants and bacteria, glutamate => heme (module M00121, partly present)
(1) L-Glutamate <=> L-Glutamyl-tRNA(Glu). tRNA(Glu) + L-Glutamate + ATP <=> L-Glutamyl-tRNA(Glu) + Diphosphate + AMP (R05578, EC 6.1.1.24). Catalysed by nondiscriminating glutamyl-tRNA synthetase: ABE65_000490.
(2) L-Glutamyl-tRNA(Glu) <=> (S)-4-Amino-5-oxopentanoate. Reaction R04109 (ABE65_015085), as in step 1 of module M00926.
(3) (S)-4-Amino-5-oxopentanoate <=> 5-Aminolevulinate. Reaction R02272 (ABE65_002630, ABE65_015060), as in step 2 of module M00926.
(4) 5-Aminolevulinate <=> Porphobilinogen. Reaction R00036 (ABE65_015065), as in step 3 of module M00926.
(5) Porphobilinogen <=> Hydroxymethylbilane. Reaction R00084 (ABE65_015075), as in step 4 of module M00926.
(6) Hydroxymethylbilane <=> Uroporphyrinogen III. Reaction R03165 (ABE65_015070), as in step 5 of module M00926.
(7) Uroporphyrinogen III <=> Coproporphyrinogen III. Reaction R03197 (ABE65_003670), as in step 6 of module M00926.
(8) Coproporphyrinogen III <=> Protoporphyrinogen IX. Reaction R03220 or R06895. No gene is listed for this step.
(9) Protoporphyrinogen IX <=> Protoporphyrin. Protoporphyrinogen IX + 3 Oxygen <=> Protoporphyrin + 3 Hydrogen peroxide (R03222, EC 1.3.3.4). Catalysed by protoporphyrinogen/coproporphyrinogen III oxidase: ABE65_003680.
(10) Protoporphyrin <=> Heme. Protoporphyrin + Fe2+ <=> Heme + 2 H+ (R00310, EC 4.98.1.1). Catalysed by protoporphyrin/coproporphyrin ferrochelatase: ABE65_003675.

## Pimeloyl-ACP biosynthesis, BioC-BioH pathway, malonyl-ACP => pimeloyl-ACP (module M00572, partly present)
(1) Malonyl-[acyl-carrier protein] <=> Malonyl-[acp] methyl ester. Reaction R09543. No gene is listed for this step.
(2) Malonyl-[acp] methyl ester <=> 3-Ketoglutaryl-[acp] methyl ester. Malonyl-[acp] methyl ester + Malonyl-[acyl-carrier protein] <=> 3-Ketoglutaryl-[acp] methyl ester + CO2 + Acyl-carrier protein (R10115, EC 2.3.1.179). Catalysed by 3-oxoacyl-[acyl-carrier-protein] synthase II: ABE65_007440, ABE65_012045.
(3) 3-Ketoglutaryl-[acp] methyl ester <=> 3-Hydroxyglutaryl-[acp] methyl ester. 3-Ketoglutaryl-[acp] methyl ester + NADPH + H+ <=> 3-Hydroxyglutaryl-[acp] methyl ester + NADP+ (R10116, EC 1.1.1.100). Catalysed by 3-oxoacyl-[acyl-carrier protein] reductase: ABE65_002575, ABE65_007185, ABE65_008465, fabG.
(4) 3-Hydroxyglutaryl-[acp] methyl ester <=> Enoylglutaryl-[acp] methyl ester. 3-Hydroxyglutaryl-[acp] methyl ester <=> Enoylglutaryl-[acp] methyl ester + H2O (R10117, EC 4.2.1.59). Catalysed by 3-hydroxyacyl-[acyl-carrier-protein] dehydratase: ABE65_019835.
(5) Enoylglutaryl-[acp] methyl ester <=> Glutaryl-[acp] methyl ester. Enoylglutaryl-[acp] methyl ester + NADPH + H+ <=> Glutaryl-[acp] methyl ester + NADP+ (R10118, EC 1.3.1.10). Catalysed by enoyl-[acyl-carrier protein] reductase I: ABE65_007600.
(6) Glutaryl-[acp] methyl ester <=> 3-Ketopimeloyl-[acp] methyl ester. Glutaryl-[acp] methyl ester + Malonyl-[acyl-carrier protein] <=> 3-Ketopimeloyl-[acp] methyl ester + CO2 + Acyl-carrier protein (R10119, EC 2.3.1.179). Catalysed by 3-oxoacyl-[acyl-carrier-protein] synthase II: ABE65_007440, ABE65_012045.
(7) 3-Ketopimeloyl-[acp] methyl ester <=> 3-Hydroxypimeloyl-[acp] methyl ester. 3-Ketopimeloyl-[acp] methyl ester + NADPH + H+ <=> 3-Hydroxypimeloyl-[acp] methyl ester + NADP+ (R10120, EC 1.1.1.100). Catalysed by 3-oxoacyl-[acyl-carrier protein] reductase: ABE65_002575, ABE65_007185, ABE65_008465, fabG.
(8) 3-Hydroxypimeloyl-[acp] methyl ester <=> Enoylpimeloyl-[acp] methyl ester. 3-Hydroxypimeloyl-[acp] methyl ester <=> Enoylpimeloyl-[acp] methyl ester + H2O (R10121, EC 4.2.1.59). Catalysed by 3-hydroxyacyl-[acyl-carrier-protein] dehydratase: ABE65_019835.
(9) Enoylpimeloyl-[acp] methyl ester <=> Pimeloyl-[acyl-carrier protein] methyl ester. Enoylpimeloyl-[acp] methyl ester + NADPH + H+ <=> Pimeloyl-[acyl-carrier protein] methyl ester + NADP+ (R10122, EC 1.3.1.10). Catalysed by enoyl-[acyl-carrier protein] reductase I: ABE65_007600.
(10) Pimeloyl-[acyl-carrier protein] methyl ester <=> Pimeloyl-[acyl-carrier protein]. Reaction R09725. No gene is listed for this step.

## Thiamine biosynthesis, prokaryotes, AIR (+ DXP/glycine) => TMP/TPP (module M00895, partly present)
(1) Sulfur-carrier protein <=> Adenylyl-[sulfur-carrier protein]. Sulfur-carrier protein + ATP <=> Adenylyl-[sulfur-carrier protein] + Diphosphate (R07459, EC 2.7.7.73). Catalysed by sulfur carrier protein ThiS adenylyltransferase: ABE65_019760.
(2) Adenylyl-[sulfur-carrier protein] <=> Thiocarboxy-[sulfur-carrier protein]. [Enzyme]-S-sulfanylcysteine + Adenylyl-[sulfur-carrier protein] + Reduced acceptor <=> AMP + Thiocarboxy-[sulfur-carrier protein] + [Enzyme]-cysteine + Acceptor (R07461, EC 2.8.1.4). Catalysed by tRNA uracil 4-sulfurtransferase: ABE65_015665.
(3) New starting compound: Glycine <=> Iminoglycine. Glycine + Oxygen <=> Iminoglycine + Hydrogen peroxide (R07463, EC 1.4.3.19). Catalysed by glycine oxidase: ABE65_019770.
(4) 1-Deoxy-D-xylulose 5-phosphate + Iminoglycine + Thiocarboxy-[sulfur-carrier protein] <=> 2-[(2R,5Z)-2-Carboxy-4-methylthiazol-5(2H)-ylidene]ethyl phosphate. 1-Deoxy-D-xylulose 5-phosphate + Iminoglycine + Thiocarboxy-[sulfur-carrier protein] <=> 2-[(2R,5Z)-2-Carboxy-4-methylthiazol-5(2H)-ylidene]ethyl phosphate + Sulfur-carrier protein + 2 H2O (R10247, EC 2.8.1.10). Catalysed by thiazole synthase: ABE65_019765.
(5) 2-[(2R,5Z)-2-Carboxy-4-methylthiazol-5(2H)-ylidene]ethyl phosphate <=> 2-(2-Carboxy-4-methylthiazol-5-yl)ethyl phosphate (R09977, EC 5.3.99.10). Catalysed by thiazole tautomerase (transcriptional regulator TenI): ABE65_019775.
(6) New starting compound: Aminoimidazole ribotide <=> 4-Amino-2-methyl-5-(phosphooxymethyl)pyrimidine. Reaction R03472. No gene is listed for this step.
